L-valine degradation I in Faecalibacterium taiwanense
Subsystem of faecalibacterium_taiwanense (brovolia/bacmodel), a genome-scale metabolic model of Faecalibacterium taiwanense. It holds 11 reactions and 6 genes.

- 2-Oxoglutarate + L-Leucine <-> L-Glutamate + 4MOP in the cytosol. L-Leucine:2-oxoglutarate aminotransferase (EC 2.6.1.42), encoded by scaffold4_size319973_276.
- 2-Oxoglutarate + L-Valine <-> L-Glutamate + 3-Methyl-2-oxobutanoate in the cytosol. L-Valine:2-oxoglutarate aminotransferase (EC 2.6.1.42), encoded by scaffold4_size319973_276.
- 2-Oxoglutarate + L-Isoleucine <-> L-Glutamate + 3MOP in the cytosol. L-Isoleucine:2-oxoglutarate aminotransferase (EC 2.6.1.42), encoded by scaffold4_size319973_276.
- H+ + FAD + Isobutyryl-CoA <-> FADH2 + Methacrylyl-CoA in the cytosol. isobutyryl-CoA dehydrogenase (EC 1.3.8.5), encoded by scaffold2_size492260_289 or scaffold6_size222276_116.
- H2O + Methacrylyl-CoA <-> (S)-3-Hydroxyisobutyryl-CoA in the cytosol. (S)-3-Hydroxyisobutyryl-CoA hydro-lyase (EC 4.2.1.150), no gene assigned.
- (S)-3-Hydroxybutyryl-CoA <-> H2O + Crotonyl-CoA in the cytosol. (S)-3-Hydroxybutanoyl-CoA hydro-lyase (EC 4.2.1.150), encoded by scaffold2_size492260_287 or scaffold5_size311984_113.
- (R)-3-Hydroxybutanoyl-CoA <-> H2O + Crotonyl-CoA in the cytosol. (3R)-3-Hydroxybutanoyl-CoA hydro-lyase (EC 4.2.1.150), encoded by scaffold2_size492260_287 or scaffold5_size311984_113.
- H2O + H+ + Crotonyl-CoA <-> 3-Hydroxybutanoyl-CoA in the cytosol. rxn03874 (EC 4.2.1.150), encoded by scaffold2_size492260_287 or scaffold5_size311984_113.
- NAD + (2R)-3-hydroxy-2-methylpropanoate <-> H+ + NADH + (2S)-2-methyl-3-oxopropanoate in the cytosol. 3-Hydroxy-2-methylpropanoate:NAD+ oxidoreductase (EC 1.1.1.35), encoded by scaffold2_size492260_288.
- H+ + NADH + Tiglyl-CoA -> NAD + 2-Methylbutyryl-CoA in the cytosol. 2-methyl-branched-chain-acyl-CoA:NAD+ 2-oxidoreductase (EC 1.3.8.5), encoded by scaffold2_size492260_289 or scaffold6_size222276_116.
- H+ + FAD + 2-Methylbutyryl-CoA <-> FADH2 + Tiglyl-CoA in the cytosol. Branched-chain acyl-CoA dehydrogenase (EC 1.3.8.5), encoded by scaffold2_size492260_289 or scaffold6_size222276_116.

Genes: scaffold4_size319973_276, scaffold2_size492260_289, scaffold6_size222276_116, scaffold2_size492260_287, scaffold5_size311984_113, scaffold2_size492260_288